One subsystem of 43131.3 (emmamglass/ProbioticsAndWomensHealth), a genome-scale metabolic model of Tissierella praeacuta: 70 reactions and 53 genes.
The model file names no subsystems; reactions are grouped by the subsystem or pathway that their identifiers have in BiGG, VMH, KEGG or MetaCyc, so a group may be only a fragment of its pathway.
The model names genes by KEGG entries, such as pud:G9Q38_02655. These are probably homologs, not this organism's own genes.

reaction | equation | compartment | EC | gene rule | PMID
(Z)-3-ureidoacrylate-peracid amidohydrolase | (2Z)-3-(carbamoylamino)prop-2-eneperoxoic acid + H2O <=> (2Z)-3-aminoprop-2-eneperoxoic acid + Carbamate + H+ | cytosol | 3.5.1.-, 3.5.1.110 | pud:G9Q38_02655 or smd:Smed_5346 | -
Ureidoacrylate Amidohydrolase | (2Z)-3-(carbamoylamino)prop-2-enoate + H2O => (2Z)-3-aminoprop-2-enoate + H+ + Carbamate | cytosol | 3.5.1.110 | pud:G9Q38_02655 or smd:Smed_5346 | -
CARBPSYN-RXN | L-Glutamine + H2CO3 + H2O + 2 ATP => Carbamoylphosphate + 2 ADP + Phosphate + L-Glutamate + 2 H+ | cytosol | 6.3.5.5 | haxi:HAALTHF_04080n | -
ASPCARBTRANS-RXN | L-Aspartate + Carbamoylphosphate => Phosphate + H+ + N-Carbamoyl-L-aspartate | cytosol | 2.1.3.2 | smag:AN936_04810 or pbq:C3V37_00630 or pbq:C3V37_00635 | -
Dihydroorotase | N-Carbamoyl-L-aspartate + H+ <=> S-Dihydroorotate + H2O | cytosol | 3.5.2.3 | psub:Pelsub_P1890 or pmo:Pmob_0660 | -
(S)-Dihydroorotate:Nad+ Oxidoreductase | NAD + S-Dihydroorotate <=> NADH + H+ + Orotate | cytosol | 1.3.1.14, 1.3.3.2 | cno:NT01CX_0391 or tsu:Tresu_2513 | -
OPRT | Orotidylic acid + PPi + H+ <=> PRPP + Orotate | cytosol | 2.4.2.10 | hpz:HPKB_1192 or spoa:EQM13_06605 | -
UMP diphosphorylase | Uracil + PRPP => PPi + H+ + UMP | cytosol | 2.4.2.9 | cazo:G3A45_02445 or cazo:G3A45_10485 | -
ITP:uridine 5'-phosphotransferase | ITP + Uridine <=> H+ + IDP + UMP | cytosol | 2.7.1.48 | clt:CM240_2815 or cazo:G3A45_03650 or cazo:G3A45_00770 or ial:IALB_0134 | -
ITP:cytidine 5'-phosphotransferase | ITP + Cytidine <=> CMP + H+ + IDP | cytosol | 2.7.1.48 | clt:CM240_2815 or cazo:G3A45_03650 or cazo:G3A45_00770 or ial:IALB_0134 | -
dUTP:uridine 5'-phosphotransferase | Uridine + dUTP <=> H+ + UMP + dUDP | cytosol | 2.7.1.48 | clt:CM240_2815 or cazo:G3A45_03650 or cazo:G3A45_00770 or ial:IALB_0134 | -
dGTP:uridine 5'-phosphotransferase | dGTP + Uridine <=> H+ + UMP + dGDP | cytosol | 2.7.1.48 | clt:CM240_2815 or cazo:G3A45_03650 or cazo:G3A45_00770 or ial:IALB_0134 | -
GTP:uridine 5'-phosphotransferase | GTP + Uridine <=> GDP + H+ + UMP | cytosol | 2.7.1.48 | clt:CM240_2815 or cazo:G3A45_03650 or cazo:G3A45_00770 or ial:IALB_0134 | -
UTP:uridine 5'-phosphotransferase | UTP + Uridine <=> UDP + H+ + UMP | cytosol | 2.7.1.48 | clt:CM240_2815 or cazo:G3A45_03650 or cazo:G3A45_00770 or ial:IALB_0134 | -
dCTP:uridine 5'-phosphotransferase | Uridine + dCTP <=> H+ + UMP + dCDP | cytosol | 2.7.1.48 | clt:CM240_2815 or cazo:G3A45_03650 or cazo:G3A45_00770 or ial:IALB_0134 | -
dTTP:uridine 5'-phosphotransferase | Uridine + TTP <=> H+ + UMP + dTDP | cytosol | 2.7.1.48 | clt:CM240_2815 or cazo:G3A45_03650 or cazo:G3A45_00770 or ial:IALB_0134 | -
ATP:uridine 5'-phosphotransferase | ATP + Uridine <=> ADP + H+ + UMP | cytosol | 2.7.1.48 | clt:CM240_2815 or cazo:G3A45_03650 or cazo:G3A45_00770 or ial:IALB_0134 | -
dATP:uridine 5'-phosphotransferase | dATP + Uridine <=> H+ + UMP + dADP | cytosol | 2.7.1.48 | clt:CM240_2815 or cazo:G3A45_03650 or cazo:G3A45_00770 or ial:IALB_0134 | -
Rxnqt-4150 | H2O + UMP => Phosphate + Uridine | cytosol | 3.1.3.5 | mdv:C5Q96_06450 or gfe:Gferi_17650 or csq:CSCA_3597 or bana:BARAN1_0251 or amt:Amet_3609 | -
Cytidine Deaminase | Cytidine + H2O + H+ <=> Uridine + NH3 | cytosol | 3.5.4.5 | csep:CP523_12340 or crs:FQB35_08630 | -
Uridine:Phosphate Alpha-D-Ribosyltransferase | Phosphate + Uridine <=> Ribose 1-phosphate + Uracil | cytosol | 2.4.2.2, 2.4.2.3 | cazo:G3A45_01115 or crs:FQB35_12370 | -
deoxyuridine:orthophosphate 2-deoxy-D-ribosyltransferase | Phosphate + Deoxyuridine <=> Uracil + deoxyribose-1-phosphate | cytosol | 2.4.2.1, 2.4.2.23, 2.4.2.3 | cazo:G3A45_01115 or aft:BBF96_08575 or cbv:U729_1252 or crs:FQB35_12370 or cad:Curi_c14050 | -
5-ribosyluracil 5-phosphate synthetase | Uracil + ribose-5-phosphate <=> Pseudouridine 5'-phosphate + H2O | cytosol | 3.2.-.-, 4.2.1.70 | cbol:CGC65_07790 | -
Thymidine:Phosphate Deoxy-Alpha-D-Ribosyltransferase | Thymidine + Phosphate <=> deoxyribose-1-phosphate + Thymine | cytosol | 2.4.2.2, 2.4.2.4 | cazo:G3A45_01115 | -
Cytidine:orthophosphate alpha-D-ribosyltransferase | Cytosine + Ribose 1-phosphate => Phosphate + Cytidine | cytosol | 2.4.2.2 | cazo:G3A45_01115 | -
dCTP:cytidine 5'-phosphotransferase | dCTP + Cytidine <=> CMP + H+ + dCDP | cytosol | 2.7.1.48 | clt:CM240_2815 or cazo:G3A45_03650 or cazo:G3A45_00770 or ial:IALB_0134 | -
2'-Deoxycytidine diphosphate:oxidized-thioredoxin 2'-oxidoreductase | CDP + trdrd <=> dCDP + H2O + trdox | cytosol | 1.17.4.1 | pbq:C3V37_05905 | -
Dcdp Phosphotransferase | ATP + dCDP <=> dCTP + ADP | cytosol | 2.7.4.6 | cle:Clole_0441 | -
Cytidylate Kinase | ATP + H+ + dCMP <=> ADP + dCDP | cytosol | 2.7.4.14, 2.7.4.25 | spoa:EQM13_09005 | -
2'-Deoxyuridine 5'-diphosphate:oxidized-thioredoxin | UDP + trdrd <=> dUDP + H2O + trdox | cytosol | 1.17.4.1 | pbq:C3V37_05905 | -
Dudp Phosphotransferase | ATP + dUDP <=> dUTP + ADP | cytosol | 2.7.4.6 | cle:Clole_0441 | -
Dutp Pyrophosphatase | H2O + dUTP => dUMP + PPi + 2 H+ | cytosol | 3.6.1.19, 3.6.1.23 | ntr:B0W44_04475 or cazo:G3A45_08855 or cazo:G3A45_01745 or pbq:C3V37_07720 | -
5'-Nucleotidase (Dump) | H2O + dUMP => Phosphate + Deoxyuridine | cytosol | 3.1.3.5 | mdv:C5Q96_06450 or gfe:Gferi_17650 or csq:CSCA_3597 or bana:BARAN1_0251 or amt:Amet_3609 | -
Deoxycytidine aminohydrolase | Deoxycytidine + H2O + H+ <=> Deoxyuridine + NH3 | cytosol | 3.5.4.14, 3.5.4.5 | csep:CP523_12340 or crs:FQB35_08630 | -
ATP:deoxyuridine 5'-phosphotransferase | ATP + Deoxyuridine <=> ADP + H+ + dUMP | cytosol | 2.7.1.21 | spoa:EQM13_02935 | -
5,10-Methylenetetrahydrofolate,Nadph:Dump C-Methyltransferase | FADH2 + 5-10-Methylenetetrahydrofolate + dUMP <=> FAD + Tetrahydrofolate + dTMP | cytosol | 2.1.1.148 | spoa:EQM13_14510 | -
5'-nucleotidase (dTMP) | dTMP + H2O => Phosphate + Thymidine | cytosol | 3.1.3.35, 3.1.3.5 | mdv:C5Q96_06450 or gfe:Gferi_17650 or csq:CSCA_3597 or bana:BARAN1_0251 or amt:Amet_3609 | -
ATP:thymidine 5'-phosphotransferase | Thymidine + ATP <=> dTMP + ADP + H+ | cytosol | 2.7.1.21 | spoa:EQM13_02935 | -
Thymidylate Kinase | ATP + H+ + dTMP <=> ADP + dTDP | cytosol | 2.7.4.12, 2.7.4.13, 2.7.4.9 | spoa:EQM13_02545 | -
Dtdp Phosphotransferase | dTDP + ATP <=> TTP + ADP | cytosol | 2.7.4.6 | cle:Clole_0441 | -
dTTP:cytidine 5'-phosphotransferase | TTP + Cytidine <=> CMP + H+ + dTDP | cytosol | 2.7.1.48 | clt:CM240_2815 or cazo:G3A45_03650 or cazo:G3A45_00770 or ial:IALB_0134 | -
Dcmp Aminohydrolase | H2O + H+ + dCMP <=> NH3 + dUMP | cytosol | 3.5.4.12 | phar:NCTC13077_01371 | -
ATP:dUMP phosphotransferase | ATP + H+ + dUMP <=> ADP + dUDP | cytosol | 2.7.4.4, 2.7.4.9 | spoa:EQM13_02545 | -
dUTP:cytidine 5'-phosphotransferase | dUTP + Cytidine <=> CMP + H+ + dUDP | cytosol | 2.7.1.48 | clt:CM240_2815 or cazo:G3A45_03650 or cazo:G3A45_00770 or ial:IALB_0134 | -
Thioredoxin Reductase (Nadph) | NADPH + H+ + trdox <=> NADP + trdrd | cytosol | 1.6.4.5, 1.8.1.9 | chy:CHY_0560 or spoa:EQM13_13075 or asoc:CB4_03538 | -
UTP:cytidine 5'-phosphotransferase | UTP + Cytidine <=> UDP + CMP + H+ | cytosol | 2.7.1.48 | clt:CM240_2815 or cazo:G3A45_03650 or cazo:G3A45_00770 or ial:IALB_0134 | -
dGTP:cytidine 5'-phosphotransferase | dGTP + Cytidine <=> CMP + H+ + dGDP | cytosol | 2.7.1.48 | clt:CM240_2815 or cazo:G3A45_03650 or cazo:G3A45_00770 or ial:IALB_0134 | -
ATP:cytidine 5'-phosphotransferase | ATP + Cytidine <=> ADP + CMP + H+ | cytosol | 2.7.1.-, 2.7.1.213, 2.7.1.48 | clt:CM240_2815 or cazo:G3A45_03650 or cazo:G3A45_00770 or ial:IALB_0134 | -
GTP:cytidine 5'-phosphotransferase | GTP + Cytidine <=> GDP + CMP + H+ | cytosol | 2.7.1.-, 2.7.1.48 | clt:CM240_2815 or cazo:G3A45_03650 or cazo:G3A45_00770 or ial:IALB_0134 | -
dATP:cytidine 5'-phosphotransferase | dATP + Cytidine <=> CMP + H+ + dADP | cytosol | 2.7.1.48 | clt:CM240_2815 or cazo:G3A45_03650 or cazo:G3A45_00770 or ial:IALB_0134 | -
Cytidine ribohydrolase | H2O + Cytidine <=> Cytosine + beta-D-Ribofuranose | cytosol | 3.2.2.-, 3.2.2.8 | lacy:A4V08_10600 | -
Ump Kinase | ATP + H+ + UMP <=> ADP + UDP | cytosol | 2.7.4.14, 2.7.4.22, 2.7.4.4 | spoa:EQM13_08615 or spoa:EQM13_09005 | -
ATP:UDP phosphotransferase | ATP + UDP <=> UTP + ADP | cytosol | 2.7.4.6 | cle:Clole_0441 | -
CTP synthase | H2O + ATP + L-Glutamine + UTP => ADP + Phosphate + L-Glutamate + CTP + 2 H+ | cytosol | 6.3.4.2 | cazo:G3A45_10640 or hhm:BN341_18130 | -
ATP:CDP phosphotransferase | ATP + CDP <=> CTP + ADP | cytosol | 2.7.4.6 | cle:Clole_0441 | -
Ctp Diphosphohydrolase (Diphosphate-Forming) | CTP + H2O => PPi + CMP + 2 H+ | cytosol | 3.6.1.-, 3.6.1.65, 3.6.1.8 | hpr:PARA_03980 | -
Utp:Ammonia Ligase (Adp-Forming) | ATP + NH3 + UTP => ADP + Phosphate + CTP + 2 H+ | cytosol | 6.3.4.2 | cazo:G3A45_10640 or hhm:BN341_18130 | -
Uridine triphosphate pyrophosphohydrolase | H2O + UTP => PPi + 2 H+ + UMP | cytosol | 3.6.1.19, 3.6.1.8 | hpr:PARA_03980 | -
Atp:2'-Deoxy-5-Hydroxymethylcytidine-5'-Diphosphate Phosphotransferase | 2'-Deoxy-5-hydroxymethylcytidine-5'-diphosphate + ATP <=> 2'-Deoxy-5-hydroxymethylcytidine-5'-triphosphate + ADP | cytosol | 2.7.4.6 | cle:Clole_0441 | -
5'-Nucleotidase (Dcmp) | dCMP + H2O => Phosphate + Deoxycytidine | cytosol | 3.1.3.-, 3.1.3.5 | mdv:C5Q96_06450 or gfe:Gferi_17650 or csq:CSCA_3597 or bana:BARAN1_0251 or amt:Amet_3609 | -
Cytidine-5'-Monophosphate Phosphohydrolase | H2O + CMP => Phosphate + Cytidine | cytosol | 3.1.3.5, 3.1.3.91 | mdv:C5Q96_06450 or gfe:Gferi_17650 or csq:CSCA_3597 or bana:BARAN1_0251 or amt:Amet_3609 | -
ODCase | H+ + Orotidylic acid => CO2 + UMP | cytosol | 4.1.1.23 | pmo:Pmob_0659 | -
2',3'-Cyclic UMP 3'-nucleotidohydrolase | 2',3'-Cyclic UMP + H2O <=> 3'-UMP + H+ | cytosol | 3.1.4.16 | psor:RSJ16_05695 or amt:Amet_3609 | -
3'-nucleotidase (3'-UMP) | H2O + 3'-UMP => Phosphate + Uridine | cytosol | 3.1.3.6 | psor:RSJ16_05695 or amt:Amet_3609 | -
2',3'-Cyclic CMP 3'-nucleotidohydrolase | 2',3'-Cyclic CMP + H2O <=> 3'-CMP + H+ | cytosol | 3.1.4.16 | psor:RSJ16_05695 or amt:Amet_3609 | -
3'-nucleotidase (3'-cMP) | H2O + 3'-CMP => Phosphate + Cytidine | cytosol | 3.1.3.6 | psor:RSJ16_05695 or amt:Amet_3609 | -
Cytidylate Kinase | ATP + CMP + H+ <=> ADP + CDP | cytosol | 2.7.4.14, 2.7.4.25 | spoa:EQM13_09005 | -
Udpglucose Pyrophosphohydrolase | H2O + UDP-glucose => 2 H+ + Glucose-1-phosphate + UMP | cytosol | 3.6.1.45, 3.6.1.8, 3.6.1.9 | hpr:PARA_03980 | -
Dihydropyrimidinase | Hydrouracil + H2O <=> 3-Ureidopropanoate + H+ | cytosol | 3.5.2.2 | ocn:CUC15_19420 | -
5,6-Dihydrothymine amidohydrolase | Dihydrothymine + H2O <=> 3-Ureidoisobutyrate + H+ | cytosol | 3.5.2.2 | ocn:CUC15_19420 | -

Subsystem: Pyrimidine metabolism